Reactions with no subsystem in an organism or community that the file does not name (part 3 of 3)
Subsystem of Generated from BioCyc Pathway/Genome Database (AgileBioFoundry/synelcyc), a genome-scale metabolic model of an organism or community that the file does not name. It holds 481 reactions and 325 genes.

335. RXN-12869
   2 L-dehydro-ascorbate + oxygen => 2 cyclic-2,3-O-oxalyl-L-threonate + 2 H+  (CCO-CYTOSOL)

336. RXN-12872
   cyclic-2,3-O-oxalyl-L-threonate => cyclic- 3,4-O-oxalyl-L-threonate  (CCO-CYTOSOL)

337. beta-Carotene:oxygen 15,15'-oxidoreductase (bond-cleaving), EC 1.13.11.63
   all-trans-beta-carotene + oxygen => 2 all-trans-retinal  (CCO-CYTOSOL)
   Genes: SYNPCC7942_0196

338. CrtZ, EC 1.14.13.129
   all-trans-beta-carotene + 2 NADH + 2 H+ + 2 oxygen => zeaxanthin + 2 NAD+ + 2 H2O  (CCO-CYTOSOL)
   Genes: SYNPCC7942_2439

339. 3-isopropylmalate dehydrogenase, EC 1.1.1.85
   (2R,3S)-3-isopropylmalate + NAD+ <=> 4-methyl-2-oxopentanoate + CO2 + NADH  (CCO-CYTOSOL)
   Genes: SYNPCC7942_1505

340. rxn05120, EC 2.5.1.-
   heme b + (2E,6E)-farnesyl diphosphate + H2O <=> heme o + diphosphate  (CCO-CYTOSOL)
   Genes: SYNPCC7942_2600

341. 3.1.3.77-RXN
   5-(methylthio)-2,3-dioxopentyl 1-phosphate + H2O => H+ + 1,2-dihydroxy-5-(methylthio)pent-1-en-3-one + phosphate  (CCO-CYTOSOL)
   Genes: SYNPCC7942_1994

342. L-Histidinol:NAD+ oxidoreductase, EC 1.1.1.23
   histidinol + 2 NAD+ + H2O <=> L-histidine + 2 NADH + 3 H+  (CCO-CYTOSOL)
   Genes: SYNPCC7942_1519

343. 15-cis-phytoene desaturase, EC 1.3.5.5
   15-cis-phytoene + 2 a plastoquinone <=> 9,15,9'-tri-cis-zeta-carotene + 2 a plastoquinol  (CCO-CYTOSOL)
   Genes: SYNPCC7942_0970

344. 3-isopropylmalate dehydratase, EC 4.2.1.33
   (2R,3S)-3-isopropylmalate <=> (2S)-2-isopropylmalate  (CCO-CYTOSOL)
   Genes: SYNPCC7942_2548 and SYNPCC7942_1898

345. RXN-8635, EC 1.11.1.7
   betanidin + hydrogen peroxide <=> betanidin quinone + 2 H2O  (CCO-CYTOSOL)
   Genes: SYNPCC7942_2449

346. RXN-8794
   geranylgeranyl-bacteriopheophytin + NADPH + H+ <=> dihydrogeranylgeranyl-bacteriopheophytin + NADP+  (CCO-CYTOSOL)
   Genes: (SYNPCC7942_0508) or (SYNPCC7942_0385)

347. RXN-8795
   dihydrogeranylgeranyl-bacteriopheophytin + NADPH + H+ <=> tetrahydrogeranylgeranyl-bacteriopheophytin + NADP+  (CCO-CYTOSOL)
   Genes: (SYNPCC7942_0508) or (SYNPCC7942_0385)

348. RXN-8796
   tetrahydrogeranylgeranyl-bacteriopheophytin + NADPH + H+ <=> bacteriopheophytin a + NADP+  (CCO-CYTOSOL)
   Genes: (SYNPCC7942_0508) or (SYNPCC7942_0385)

349. (5S,6S)-6-amino-5-hydroxycyclohexane-1,3-diene-1-carboxyate isomerase, EC 5.3.3.17
   (5S,6S)-6-amino-5-hydroxycyclohexa-1,3-diene-1-carboxylate <=> (1R,6S)-6-amino-5-oxocyclohex-2-ene-1-carboxylate  (CCO-CYTOSOL)
   Genes: SYNPCC7942_1598

350. AMID5, EC 3.5.1.4
   acrylamide + H2O <=> ammonium + acrylate  (CCO-CYTOSOL)
   Genes: SYNPCC7942_1548

351. IPP transferase, EC 2.5.1.75
   dimethylallyl diphosphate + an adenosine37 in tRNA <=> N6-dimethylallyladenosine37 in tRNA + diphosphate  (CCO-CYTOSOL)
   Genes: SYNPCC7942_2490

352. RXN-11301, EC 2.4.1.-
   2 decaprenyl-pyrophosphoryl-(N-acetylglucosamine)-N-acetylmuramyl-(pentapeptide) <=> H+ + a peptidoglycan dimer (mycobacteria) + omega, mono-trans,octa-cis-decaprenyl diphosphate  (CCO-CYTOSOL)
   Genes: SYNPCC7942_0580

353. B-esterase, EC 3.1.1.1
   a carboxylic ester + H2O => an alcohol + a carboxylate + H+  (CCO-CYTOSOL)
   Genes: SYNPCC7942_0458

354. 23S rRNA (uracil1939-C5)-methyltransferase, EC 2.1.1.190
   S-adenosyl-L-methionine + a uracil1939 in 23S rRNA => a 5-methyluracil1939 in 23S rRNA + S-adenosyl-L-homocysteine + H+  (CCO-CYTOSOL)
   Genes: SYNPCC7942_0241

355. RXN-12541
   2 oxygen + 2 Fe2+ => 2 superoxide + 2 Fe3+  (CCO-CYTOSOL)

356. RXN-15635, EC 2.1.2.11
   5,10-methylene-tetrahydromethanopterin + 3-methyl-2-oxobutanoate + H2O <=> 2-dehydropantoate + tetrahydromethanopterin  (CCO-CYTOSOL)
   Genes: SYNPCC7942_2381

357. GDP:D-mannose-1-phosphate guanylyltransferase, EC 2.7.7.22
   H+ + alpha-D-mannose 1-phosphate + GDP <=> GDP-alpha-D-mannose + phosphate  (CCO-CYTOSOL)
   Genes: SYNPCC7942_1608

358. ALG2 (gene name, ambiguous), EC 2.4.1.257
   alpha-D-Man-(1->3)-beta-D-Man-(1->4)-beta-D-GlcNAc-(1->4)-alpha-D-GlcNAc-diphosphodolichol + GDP-alpha-D-mannose <=> alpha-D-Man-(1->3)-[alpha-D-Man-(1->6)]-alpha-D-Man-(1->4)-beta-D-GlcNAc-(1->4)-alpha-D-GlcNAc-diphosphodolichol + H+ + GDP  (CCO-CYTOSOL)
   Genes: SYNPCC7942_1887

359. 2.4.1.83-RXN
   a dolichyl phosphate + GDP-alpha-D-mannose <=> a dolichyl beta-D-mannosyl phosphate + GDP  (CCO-CYTOSOL)
   Genes: SYNPCC7942_0150

360. ALG9, EC 2.4.1.259
   a dolichyl beta-D-mannosyl phosphate + alpha-D-Man-(1->2)-alpha-D-Man-(1->2)-alpha-D-Man-(1->3)-[alpha-D-Man-(1->3)-alpha-D-Man-(1->6)]-beta-D-Man-(1->4)-beta-D-GlcNAc-(1->4)-alpha-D-GlcNAc-diphosphodolichol <=> a dolichyl phosphate + alpha-D-Man-(1->2)-alpha-D-Man-(1->2)-alpha-D-Man-(1->3)-[alpha-D-Man-(1->2)-alpha-D-Man-(1->3)-alpha-D-Man-(1->6)]-beta-D-Man-(1->4)-beta-D-GlcNAc-(1->4)-alpha-D-GlcNAc-diphosphodolichol + H+  (CCO-CYTOSOL)
   Genes: SYNPCC7942_1887

361. ALG9, EC 2.4.1.261
   a dolichyl beta-D-mannosyl phosphate + alpha-D-Man-a-(1->2)-alpha-D-Man-(1->2)-alpha-D-Man-(1->3)-[alpha-D-Man-(1->2)-alpha-D-Man-(1->3)-[alpha-D-Man-(1->6)]-alpha-D-Man-(1->6)]-beta-D-Man-(1->4)-beta-D-GlcNAc-(1->4)-alpha-D-GlcNAc-diphosphodolichol <=> a dolichyl phosphate + alpha-D-Man-(1->2)-alpha-D-Man-(1->2)-alpha-D-Man-(1->3)-[alpha-D-Man-(1->2)-alpha-D-Man-(1->3)-[alpha-D-Man-(1->2)-alpha-D-Man-(1->6)]-alpha-D-Man-(1->6)]-beta-D-Man-(1->4)-beta-D-GlcNAc-(1->4)-alpha-D-GlcNAc-diphosphodolichol + H+  (CCO-CYTOSOL)
   Genes: SYNPCC7942_1887

362. ALG2 (gene name, ambiguous), EC 2.4.1.132
   beta-D-Man-(1->4)-beta-D-GlcNAc-(1->4)-alpha-D-GlcNAc-diphosphodolichol + GDP-alpha-D-mannose <=> alpha-D-Man-(1->3)-beta-D-Man-(1->4)-beta-D-GlcNAc-(1->4)-alpha-D-GlcNAc-diphosphodolichol + H+ + GDP  (CCO-CYTOSOL)
   Genes: SYNPCC7942_1887

363. rxn11625, EC 5.5.1.-
   all-trans neurosporene <=> beta-zeacarotene  (CCO-CYTOSOL)
   Genes: SYNPCC7942_2062

364. 3.2.1.17-RXN-C6/WATER//C5/N-ACETYL-D-GLUCOSAMINE.36.
   ditrans,octacis-undecaprenyldiphospho-N-acetyl-(N-acetylglucosaminyl)muramoyl-L-alanyl-gamma-D-glutamyl-meso-2,6-diaminopimeloyl-D-alanyl-D-alanine + H2O => undecaprenyldiphospho-N-acetylmuramoyl-L-alanyl-gamma-D-glutamyl-meso-2,6-diaminopimeloyl-D-alanyl-D-alanine + N-acetyl-beta-D-glucosamine  (CCO-CYTOSOL)
   Genes: SYNPCC7942_0756

365. TRANS-RXN490-3599[CCO-PM-BAC-NEG]-NA+/PROTON//NA+/PROTON.39.
   Na+ [CCO-PERI-BAC] + H+ [CCO-PERI-BAC] => Na+ [CCO-CYTOSOL] + H+ [CCO-CYTOSOL]
   Genes: SYNPCC7942_0367

366. TRANS-RXN490-3599[CCO-PM-BACTERIA]-NA+/PROTON//NA+/PROTON.40.
   Na+ [CCO-EXTRACELLULAR] + H+ [CCO-EXTRACELLULAR] => Na+ [CCO-CYTOSOL] + H+ [CCO-CYTOSOL]
   Genes: (SYNPCC7942_0367) or (SYNPCC7942_0353)

367. TRANS-RXN490-3498
   H+ [CCO-EXTRACELLULAR] + phosphate [CCO-EXTRACELLULAR] => H+ [CCO-CYTOSOL] + phosphate [CCO-CYTOSOL]
   Genes: SYNPCC7942_0184

368. 4.1.1.81-RXN
   L-threonine 3-O-phosphate + H+ <=> (R)-1-amino-2-propanol O-2-phosphate + CO2  (CCO-CYTOSOL)
   Genes: SYNPCC7942_1109

369. TRANS-RXN490-3504
   H+ [CCO-EXTRACELLULAR] + ammonium [CCO-EXTRACELLULAR] => H+ [CCO-CYTOSOL] + ammonium [CCO-CYTOSOL]
   Genes: (SYNPCC7942_0442) or (SYNPCC7942_0965) or (SYNPCC7942_2279)

370. tRNA (5-methylaminomethyl-2-thiouridylate)-methyltransferase, EC 2.1.1.61
   S-adenosyl-L-methionine + a 5-aminomethyl-2-thiouridine34 in tRNA => S-adenosyl-L-homocysteine + a 5-methylaminomethyl-2-thiouridine34 in tRNA + H+  (CCO-CYTOSOL)
   Genes: SYNPCC7942_1509

371. RXN-10953, EC 3.1.3.25
   1D-myo-inositol 5-monophosphate + H2O => myo-inositol + phosphate  (CCO-CYTOSOL)
   Genes: SYNPCC7942_2582

372. ATP pyrophosphohydrolase, EC 3.6.1.8
   H2O + ATP => H+ + diphosphate + AMP  (CCO-CYTOSOL)
   Genes: (SYNPCC7942_0082) or (SYNPCC7942_0181) or (SYNPCC7942_0255) or (SYNPCC7942_0350) or (SYNPCC7942_0417) or (SYNPCC7942_0427) or (SYNPCC7942_0513) or (SYNPCC7942_0560) or (SYNPCC7942_0564) or (SYNPCC7942_0622) or (SYNPCC7942_0640) or (SYNPCC7942_0782) or (SYNPCC7942_0815) or (SYNPCC7942_0941) or (SYNPCC7942_0960) or (SYNPCC7942_1133) or (SYNPCC7942_1244) or (SYNPCC7942_1305) or (SYNPCC7942_1312) or (SYNPCC7942_1414) or (SYNPCC7942_1450) or (SYNPCC7942_1620) or (SYNPCC7942_1639) or (SYNPCC7942_2071) or (SYNPCC7942_2109) or (SYNPCC7942_2148) or (SYNPCC7942_2236)

373. TRANS-RXN490-3534
   K+ [CCO-EXTRACELLULAR] => K+ [CCO-CYTOSOL]
   Genes: (SYNPCC7942_0683) or (SYNPCC7942_1080) or (SYNPCC7942_1660)

374. TRANS-RXN490-3536[CCO-PM-BAC-NEG]-CL-//CL-.25.
   chloride [CCO-PERI-BAC] => chloride [CCO-CYTOSOL]
   Genes: (SYNPCC7942_1588) or (SYNPCC7942_1257)

375. TRANS-RXN490-3536[CCO-EXTRACELLULAR-CCO-CYTOSOL]-CL-//CL-.40.
   chloride [CCO-EXTRACELLULAR] => chloride [CCO-CYTOSOL]

376. (S)-2-hydroxy-acid oxidase, EC 1.1.3.15
   oxygen + an (S)-2-hydroxyarboxylate => hydrogen peroxide + a 2-oxo carboxylate  (CCO-CYTOSOL)
   Genes: SYNPCC7942_1718

377. 5-chloro-5-deoxy-D-ribonate dehydratase, EC 4.2.1.-
   5-chloro-5-deoxy-D-ribonate <=> 5-chloro-4-hydroxy-2-oxopentanoate + H2O  (CCO-CYTOSOL)
   Genes: SYNPCC7942_0626

378. Beta-cystathionase, EC 4.4.1.8
   L-cystathionine + H2O => ammonium + pyruvate + L-homocysteine  (CCO-CYTOSOL)
   Genes: SYNPCC7942_1255

379. ATP:4-methyl-5-(2-hydroxyethyl)-thiazole 2-phosphotransferase, EC 2.7.1.50
   ATP + 4-methyl-5-(beta-hydroxyethyl)thiazole => H+ + ADP + 4-methyl-5-(2-phosphonooxyethyl)thiazole  (CCO-CYTOSOL)
   Genes: SYNPCC7942_1057

380. 2-Methyl-4-amino-5-hydroxymethylpyrimidine-diphosphate:4-methyl-5-, EC 2.5.1.3
   H+ + 4-methyl-5-(2-phosphonooxyethyl)thiazole + 4-amino-2-methyl-5-diphosphomethylpyrimidine => thiamin phosphate + diphosphate  (CCO-CYTOSOL)
   Genes: SYNPCC7942_1057

381. ATP:undecaprenol phosphotransferase, EC 2.7.1.66
   di-trans,octa-cis-undecaprenol + ATP <=> H+ + di-trans,octa-cis-undecaprenyl phosphate + ADP  (CCO-CYTOSOL)
   Genes: SYNPCC7942_1967

382. MraY transferase, EC 2.7.8.13
   UDP-N-acetyl-alpha-D-muramoyl-L-alanyl-gamma-D-glutamyl-L-lysyl-D-alanyl-D-alanine + di-trans,octa-cis-undecaprenyl phosphate <=> undecaprenyl-diphospho-N-acetylmuramoyl-L-alanyl-gamma-D-glutamyl-L-lysyl- D-alanyl-D-alanine + UMP  (CCO-CYTOSOL)
   Genes: SYNPCC7942_0152

383. MurG transferase, EC 2.4.1.227
   undecaprenyl-diphospho-N-acetylmuramoyl-L-alanyl-gamma-D-glutamyl-L-lysyl- D-alanyl-D-alanine + UDP-N-acetyl-alpha-D-glucosamine <=> H+ + ditrans,octacis-undecaprenyldiphospho-N-acetyl-(N-acetylglucosaminyl)muramoyl-L-alanyl-gamma-D-glutamyl-L-lysyl-D-alanyl-D-alanine + UDP  (CCO-CYTOSOL)
   Genes: SYNPCC7942_2312

384. 3.2.1.17-RXN-CPD-7695/WATER//C4/N-ACETYL-D-GLUCOSAMINE.42.
   ditrans,octacis-undecaprenyldiphospho-N-acetyl-(N-acetylglucosaminyl)muramoyl-L-alanyl-gamma-D-glutamyl-L-lysyl-D-alanyl-D-alanine + H2O => undecaprenyl-diphospho-N-acetylmuramoyl-L-alanyl-gamma-D-glutamyl-L-lysyl- D-alanyl-D-alanine + N-acetyl-beta-D-glucosamine  (CCO-CYTOSOL)
   Genes: SYNPCC7942_0756

385. RXN-11347, EC 2.7.8.13
   UDP-N-acetyl-alpha-D-muramoyl-L-alanyl-gamma-D-glutamyl-L-lysyl-D-alanine + di-trans,octa-cis-undecaprenyl phosphate <=> undecaprenyl-diphospho-N-acetylmuramoyl-L-alanyl-gamma-D-glutamyl-L-lysyl- D-alanine + UMP  (CCO-CYTOSOL)
   Genes: SYNPCC7942_0152

386. RXN-11028, EC 2.7.8.-
   UDP-N-acetyl-alpha-D-muramoyl-L-alanyl-gamma-D-glutamyl-meso-2,6-diaminopimeloyl-D-alanyl-D-alanine + trans,octacis-decaprenyl phosphate <=> decaprenyl-diphospho-N-acetylmuramoyl-pentapeptide + UMP  (CCO-CYTOSOL)
   Genes: SYNPCC7942_0152

387. fatty-acid--CoA ligase (decanoate), peroxisomal, EC 6.2.1.3
   decanoate + ATP + CoA => decanoyl-CoA + AMP + diphosphate  (CCO-CYTOSOL)
   Genes: SYNPCC7942_0918

388. 4-Guanidinobutanamide amidohydrolase, EC 3.5.1.4
   4-guanidinobutyramide + H2O <=> ammonium + 4-guanidinobutanoate  (CCO-CYTOSOL)
   Genes: SYNPCC7942_1548

389. TRANS-RXN490-3588
   sulfate [CCO-EXTRACELLULAR] => sulfate [CCO-CYTOSOL]
   Genes: SYNPCC7942_0366

390. TRANS-RXN490-3525[CCO-PM-BAC-NEG]-CU+2//CU+2.27.
   Cu2+ [CCO-CYTOSOL] => Cu2+ [CCO-PERI-BAC]
   Genes: SYNPCC7942_1989

391. TRANS-RXN490-3525[CCO-EXTRACELLULAR-CCO-CYTOSOL]-CU+2//CU+2.42.
   Cu2+ [CCO-CYTOSOL] => Cu2+ [CCO-EXTRACELLULAR]

392. TRANS-RXN490-3525[CCO-PM-BAC-NEG]-MN+2//MN+2.27.
   Mn2+ [CCO-CYTOSOL] => Mn2+ [CCO-PERI-BAC]
   Genes: SYNPCC7942_1989

393. TRANS-RXN490-3525[CCO-EXTRACELLULAR-CCO-CYTOSOL]-MN+2//MN+2.42.
   Mn2+ [CCO-CYTOSOL] => Mn2+ [CCO-EXTRACELLULAR]

394. TRANS-RXN490-3525[CCO-PM-BAC-NEG]-AMMONIUM//AMMONIUM.35.
   ammonium [CCO-CYTOSOL] => ammonium [CCO-PERI-BAC]
   Genes: SYNPCC7942_1989

395. TRANS-RXN490-3525[CCO-EXTRACELLULAR-CCO-CYTOSOL]-AMMONIUM//AMMONIUM.50.
   ammonium [CCO-CYTOSOL] => ammonium [CCO-EXTRACELLULAR]

396. TRANS-RXN490-3525[CCO-PM-BAC-NEG]-FE+2//FE+2.27.
   Fe2+ [CCO-CYTOSOL] => Fe2+ [CCO-PERI-BAC]
   Genes: SYNPCC7942_1989

397. TRANS-RXN490-3525[CCO-EXTRACELLULAR-CCO-CYTOSOL]-FE+2//FE+2.42.
   Fe2+ [CCO-CYTOSOL] => Fe2+ [CCO-EXTRACELLULAR]

398. TRANS-RXN490-3525[CCO-PM-BAC-NEG]-K+//K+.23.
   K+ [CCO-CYTOSOL] => K+ [CCO-PERI-BAC]
   Genes: SYNPCC7942_1989

399. TRANS-RXN490-3525[CCO-EXTRACELLULAR-CCO-CYTOSOL]-K+//K+.38.
   K+ [CCO-CYTOSOL] => K+ [CCO-EXTRACELLULAR]

400. TRANS-RXN490-3525[CCO-PM-BAC-NEG]-NA+//NA+.25.
   Na+ [CCO-CYTOSOL] => Na+ [CCO-PERI-BAC]
   Genes: SYNPCC7942_1989

401. TRANS-RXN490-3525[CCO-EXTRACELLULAR-CCO-CYTOSOL]-NA+//NA+.40.
   Na+ [CCO-CYTOSOL] => Na+ [CCO-EXTRACELLULAR]

402. TRANS-RXN490-3525[CCO-PM-BAC-NEG]-TRIMETHYLSULFONIUM//TRIMETHYLSULFONIUM.55.
   trimethyl sulfonium [CCO-CYTOSOL] => trimethyl sulfonium [CCO-PERI-BAC]
   Genes: SYNPCC7942_1989

403. TRANS-RXN490-3525[CCO-EXTRACELLULAR-CCO-CYTOSOL]-TRIMETHYLSULFONIUM//TRIMETHYLSULFONIUM.70.
   trimethyl sulfonium [CCO-CYTOSOL] => trimethyl sulfonium [CCO-EXTRACELLULAR]

404. TRANS-RXN490-3525[CCO-PM-BAC-NEG]-ZN+2//ZN+2.27.
   Zn2+ [CCO-CYTOSOL] => Zn2+ [CCO-PERI-BAC]
   Genes: SYNPCC7942_1989

405. TRANS-RXN490-3525[CCO-EXTRACELLULAR-CCO-CYTOSOL]-ZN+2//ZN+2.42.
   Zn2+ [CCO-CYTOSOL] => Zn2+ [CCO-EXTRACELLULAR]

406. TRANS-RXN490-3525[CCO-PM-BAC-NEG]-PROTON//PROTON.31.
   H+ [CCO-CYTOSOL] => H+ [CCO-PERI-BAC]
   Genes: SYNPCC7942_1989

407. TRANS-RXN490-3525[CCO-EXTRACELLULAR-CCO-CYTOSOL]-PROTON//PROTON.46.
   H+ [CCO-CYTOSOL] => H+ [CCO-EXTRACELLULAR]

408. TRANS-RXN490-3525[CCO-PM-BAC-NEG]-HG+2//HG+2.27.
   Hg2+ [CCO-CYTOSOL] => Hg2+ [CCO-PERI-BAC]
   Genes: SYNPCC7942_1989

409. TRANS-RXN490-3525[CCO-EXTRACELLULAR-CCO-CYTOSOL]-HG+2//HG+2.42.
   Hg2+ [CCO-CYTOSOL] => Hg2+ [CCO-EXTRACELLULAR]

410. TRANS-RXN490-3564-BETA-D-XYLOSE//BETA-D-XYLOSE.29.
   beta-D-xylopyranose [CCO-EXTRACELLULAR] => beta-D-xylopyranose [CCO-CYTOSOL]
   Genes: (SYNPCC7942_0471) or (SYNPCC7942_0526) or (SYNPCC7942_0947 and SYNPCC7942_0948 and SYNPCC7942_0949 and SYNPCC7942_0950) or (SYNPCC7942_0571)

411. TRANS-RXN490-3564-XYLOSE//XYLOSE.15.
   alpha-D-xylopyranose [CCO-EXTRACELLULAR] => alpha-D-xylopyranose [CCO-CYTOSOL]
   Genes: (SYNPCC7942_0471) or (SYNPCC7942_0526) or (SYNPCC7942_0947 and SYNPCC7942_0948 and SYNPCC7942_0949 and SYNPCC7942_0950) or (SYNPCC7942_0571)

412. TRANS-RXN490-3564-CPD-10543//CPD-10543.21.
   alpha-D-quinovopyranose [CCO-EXTRACELLULAR] => alpha-D-quinovopyranose [CCO-CYTOSOL]
   Genes: (SYNPCC7942_0471) or (SYNPCC7942_0526) or (SYNPCC7942_0947 and SYNPCC7942_0948 and SYNPCC7942_0949 and SYNPCC7942_0950) or (SYNPCC7942_0571)

413. TRANS-RXN490-3564-CPD-13829//CPD-13829.21.
   alpha-D-rhamnopyranose [CCO-EXTRACELLULAR] => alpha-D-rhamnopyranose [CCO-CYTOSOL]
   Genes: (SYNPCC7942_0471) or (SYNPCC7942_0526) or (SYNPCC7942_0947 and SYNPCC7942_0948 and SYNPCC7942_0949 and SYNPCC7942_0950) or (SYNPCC7942_0571)

414. TRANS-RXN490-3564-CPD-10329//CPD-10329.21.
   alpha-L-fucopyranose [CCO-EXTRACELLULAR] => alpha-L-fucopyranose [CCO-CYTOSOL]
   Genes: (SYNPCC7942_0471) or (SYNPCC7942_0526) or (SYNPCC7942_0947 and SYNPCC7942_0948 and SYNPCC7942_0949 and SYNPCC7942_0950) or (SYNPCC7942_0571)

415. TRANS-RXN490-3564-CPD0-1107//CPD0-1107.21.
   beta-L-fucopyranose [CCO-EXTRACELLULAR] => beta-L-fucopyranose [CCO-CYTOSOL]
   Genes: (SYNPCC7942_0471) or (SYNPCC7942_0526) or (SYNPCC7942_0947 and SYNPCC7942_0948 and SYNPCC7942_0949 and SYNPCC7942_0950) or (SYNPCC7942_0571)

416. TRANS-RXN490-3564-DIHYDROXYACETONE//DIHYDROXYACETONE.35.
   dihydroxyacetone [CCO-EXTRACELLULAR] => dihydroxyacetone [CCO-CYTOSOL]
   Genes: (SYNPCC7942_0471) or (SYNPCC7942_0526) or (SYNPCC7942_0947 and SYNPCC7942_0948 and SYNPCC7942_0949 and SYNPCC7942_0950) or (SYNPCC7942_0571)

417. TRANS-RXN490-3564-CPD-15382//CPD-15382.21.
   keto-D-fructose [CCO-EXTRACELLULAR] => keto-D-fructose [CCO-CYTOSOL]
   Genes: (SYNPCC7942_0471) or (SYNPCC7942_0526) or (SYNPCC7942_0947 and SYNPCC7942_0948 and SYNPCC7942_0949 and SYNPCC7942_0950) or (SYNPCC7942_0571)

418. TRANS-RXN490-3564-N-ACETYL-D-GLUCOSAMINE//N-ACETYL-D-GLUCOSAMINE.47.
   N-acetyl-beta-D-glucosamine [CCO-EXTRACELLULAR] => N-acetyl-beta-D-glucosamine [CCO-CYTOSOL]
   Genes: (SYNPCC7942_0471) or (SYNPCC7942_0526) or (SYNPCC7942_0947 and SYNPCC7942_0948 and SYNPCC7942_0949 and SYNPCC7942_0950) or (SYNPCC7942_0571)

419. TRANS-RXN490-3564-CPD-12045//CPD-12045.21.
   alpha-L-arabinofuranose [CCO-EXTRACELLULAR] => alpha-L-arabinofuranose [CCO-CYTOSOL]
   Genes: (SYNPCC7942_0471) or (SYNPCC7942_0526) or (SYNPCC7942_0947 and SYNPCC7942_0948 and SYNPCC7942_0949 and SYNPCC7942_0950) or (SYNPCC7942_0571)

420. TRANS-RXN490-3564-ALPHA-D-GALACTOSE//ALPHA-D-GALACTOSE.37.
   alpha-D-galactose [CCO-EXTRACELLULAR] => alpha-D-galactose [CCO-CYTOSOL]
   Genes: (SYNPCC7942_0471) or (SYNPCC7942_0526) or (SYNPCC7942_0947 and SYNPCC7942_0948 and SYNPCC7942_0949 and SYNPCC7942_0950) or (SYNPCC7942_0571)

421. TRANS-RXN490-3564-CPD-12046//CPD-12046.21.
   beta-L-arabinofuranose [CCO-EXTRACELLULAR] => beta-L-arabinofuranose [CCO-CYTOSOL]
   Genes: (SYNPCC7942_0471) or (SYNPCC7942_0526) or (SYNPCC7942_0947 and SYNPCC7942_0948 and SYNPCC7942_0949 and SYNPCC7942_0950) or (SYNPCC7942_0571)

422. TRANS-RXN490-3564-GALACTOSE//GALACTOSE.21.
   beta-D-galactose [CCO-EXTRACELLULAR] => beta-D-galactose [CCO-CYTOSOL]
   Genes: (SYNPCC7942_0471) or (SYNPCC7942_0526) or (SYNPCC7942_0947 and SYNPCC7942_0948 and SYNPCC7942_0949 and SYNPCC7942_0950) or (SYNPCC7942_0571)

423. TRANS-RXN490-3564-CPD-21258//CPD-21258.21.
   alpha-L-xylopyranose [CCO-EXTRACELLULAR] => alpha-L-xylopyranose [CCO-CYTOSOL]
   Genes: (SYNPCC7942_0471) or (SYNPCC7942_0526) or (SYNPCC7942_0947 and SYNPCC7942_0948 and SYNPCC7942_0949 and SYNPCC7942_0950) or (SYNPCC7942_0571)

424. TRANS-RXN490-3564-ALPHA-GLUCOSE//ALPHA-GLUCOSE.29.
   alpha-D-glucopyranose [CCO-EXTRACELLULAR] => alpha-D-glucopyranose [CCO-CYTOSOL]
   Genes: (SYNPCC7942_0471) or (SYNPCC7942_0526) or (SYNPCC7942_0947 and SYNPCC7942_0948 and SYNPCC7942_0949 and SYNPCC7942_0950) or (SYNPCC7942_0571)

425. alpha-D-Glucose 1-epimerase, EC 5.1.3.3
   alpha-D-glucopyranose <=> beta-D-glucopyranose  (CCO-CYTOSOL)

426. TRANS-RXN490-3564-CPD-13559//CPD-13559.21.
   alpha-D-mannose [CCO-EXTRACELLULAR] => alpha-D-mannose [CCO-CYTOSOL]
   Genes: (SYNPCC7942_0471) or (SYNPCC7942_0526) or (SYNPCC7942_0947 and SYNPCC7942_0948 and SYNPCC7942_0949 and SYNPCC7942_0950) or (SYNPCC7942_0571)

427. TRANS-RXN490-3564-GLYCOLALDEHYDE//GLYCOLALDEHYDE.31.
   glycolaldehyde [CCO-EXTRACELLULAR] => glycolaldehyde [CCO-CYTOSOL]
   Genes: (SYNPCC7942_0471) or (SYNPCC7942_0526) or (SYNPCC7942_0947 and SYNPCC7942_0948 and SYNPCC7942_0949 and SYNPCC7942_0950) or (SYNPCC7942_0571)

428. TRANS-RXN490-3564-GLC//GLC.9.
   beta-D-glucopyranose [CCO-EXTRACELLULAR] => beta-D-glucopyranose [CCO-CYTOSOL]
   Genes: (SYNPCC7942_0471) or (SYNPCC7942_0526) or (SYNPCC7942_0947 and SYNPCC7942_0948 and SYNPCC7942_0949 and SYNPCC7942_0950) or (SYNPCC7942_0571)

429. TRANS-RXN490-3564-CPD-12601//CPD-12601.21.
   beta-D-mannose [CCO-EXTRACELLULAR] => beta-D-mannose [CCO-CYTOSOL]
   Genes: (SYNPCC7942_0471) or (SYNPCC7942_0526) or (SYNPCC7942_0947 and SYNPCC7942_0948 and SYNPCC7942_0949 and SYNPCC7942_0950) or (SYNPCC7942_0571)

430. TRANS-RXN490-3564-CPD-15373//CPD-15373.21.
   aldehydo-D-mannose [CCO-EXTRACELLULAR] => aldehydo-D-mannose [CCO-CYTOSOL]
   Genes: (SYNPCC7942_0471) or (SYNPCC7942_0526) or (SYNPCC7942_0947 and SYNPCC7942_0948 and SYNPCC7942_0949 and SYNPCC7942_0950) or (SYNPCC7942_0571)

431. TRANS-RXN490-3564-CPD0-1112//CPD0-1112.21.
   beta-L-rhamnopyranose [CCO-EXTRACELLULAR] => beta-L-rhamnopyranose [CCO-CYTOSOL]
   Genes: (SYNPCC7942_0471) or (SYNPCC7942_0526) or (SYNPCC7942_0947 and SYNPCC7942_0948 and SYNPCC7942_0949 and SYNPCC7942_0950) or (SYNPCC7942_0571)

432. TRANS-RXN490-3564-CPD-15374//CPD-15374.21.
   aldehydo-D-glucose [CCO-EXTRACELLULAR] => aldehydo-D-glucose [CCO-CYTOSOL]
   Genes: (SYNPCC7942_0471) or (SYNPCC7942_0526) or (SYNPCC7942_0947 and SYNPCC7942_0948 and SYNPCC7942_0949 and SYNPCC7942_0950) or (SYNPCC7942_0571)

433. TRANS-RXN490-3564-BETA-D-FRUCTOSE//BETA-D-FRUCTOSE.33.
   beta-D-fructofuranose [CCO-EXTRACELLULAR] => beta-D-fructofuranose [CCO-CYTOSOL]
   Genes: (SYNPCC7942_0471) or (SYNPCC7942_0526) or (SYNPCC7942_0947 and SYNPCC7942_0948 and SYNPCC7942_0949 and SYNPCC7942_0950) or (SYNPCC7942_0571)

434. ATP:D-fructose 6-phosphotransferase, EC 2.7.1.4
   beta-D-fructofuranose + ATP <=> H+ + beta-D-fructofuranose 6-phosphate + ADP  (CCO-CYTOSOL)
   Genes: SYNPCC7942_0116

435. 2.7.1.90-RXN
   beta-D-fructofuranose 6-phosphate + diphosphate <=> H+ + phosphate + fructose 1,6-bisphosphate  (CCO-CYTOSOL)
   Genes: SYNPCC7942_0592

436. RXN-14812-FRUCTOSE-6P//FRUCTOSE-6P.25.
   beta-D-fructofuranose 6-phosphate <=> beta-D-fructofuranose 6-phosphate  (CCO-CYTOSOL)

437. TRANS-RXN490-3564-CPD-13462//CPD-13462.21.
   N-acetyl-alpha-D-mannosamine [CCO-EXTRACELLULAR] => N-acetyl-alpha-D-mannosamine [CCO-CYTOSOL]
   Genes: (SYNPCC7942_0471) or (SYNPCC7942_0526) or (SYNPCC7942_0947 and SYNPCC7942_0948 and SYNPCC7942_0949 and SYNPCC7942_0950) or (SYNPCC7942_0571)

438. TRANS-RXN490-3564-GLYCERALD//GLYCERALD.21.
   D-glyceraldehyde [CCO-EXTRACELLULAR] => D-glyceraldehyde [CCO-CYTOSOL]
   Genes: (SYNPCC7942_0471) or (SYNPCC7942_0526) or (SYNPCC7942_0947 and SYNPCC7942_0948 and SYNPCC7942_0949 and SYNPCC7942_0950) or (SYNPCC7942_0571)

439. TRANS-RXN490-3564-GLYCEROL//GLYCEROL.19.
   glycerol [CCO-EXTRACELLULAR] => glycerol [CCO-CYTOSOL]
   Genes: (SYNPCC7942_0471) or (SYNPCC7942_0526) or (SYNPCC7942_0947 and SYNPCC7942_0948 and SYNPCC7942_0949 and SYNPCC7942_0950) or (SYNPCC7942_0571)

440. TRANS-RXN490-3564-CPD-15761//CPD-15761.21.
   beta-D-altrose [CCO-EXTRACELLULAR] => beta-D-altrose [CCO-CYTOSOL]
   Genes: (SYNPCC7942_0471) or (SYNPCC7942_0526) or (SYNPCC7942_0947 and SYNPCC7942_0948 and SYNPCC7942_0949 and SYNPCC7942_0950) or (SYNPCC7942_0571)

441. TRANS-RXN490-3564-CPD-15762//CPD-15762.21.
   alpha-D-altrose [CCO-EXTRACELLULAR] => alpha-D-altrose [CCO-CYTOSOL]
   Genes: (SYNPCC7942_0471) or (SYNPCC7942_0526) or (SYNPCC7942_0947 and SYNPCC7942_0948 and SYNPCC7942_0949 and SYNPCC7942_0950) or (SYNPCC7942_0571)

442. TRANS-RXN490-3564-N-ACETYL-D-GLUCOSAMINE-1-P//N-ACETYL-D-GLUCOSAMINE-1-P.55.
   N-acetyl-alpha-D-glucosamine 1-phosphate [CCO-EXTRACELLULAR] => N-acetyl-alpha-D-glucosamine 1-phosphate [CCO-CYTOSOL]
   Genes: (SYNPCC7942_0471) or (SYNPCC7942_0526) or (SYNPCC7942_0947 and SYNPCC7942_0948 and SYNPCC7942_0949 and SYNPCC7942_0950) or (SYNPCC7942_0571)

443. TRANS-RXN490-3564-CPD-13428//CPD-13428.21.
   alpha-L-galactopyranose [CCO-EXTRACELLULAR] => alpha-L-galactopyranose [CCO-CYTOSOL]
   Genes: (SYNPCC7942_0471) or (SYNPCC7942_0526) or (SYNPCC7942_0947 and SYNPCC7942_0948 and SYNPCC7942_0949 and SYNPCC7942_0950) or (SYNPCC7942_0571)

444. TRANS-RXN490-3564-CPD-15184//CPD-15184.21.
   N-acetylmuramoyl-L-alaninate [CCO-EXTRACELLULAR] => N-acetylmuramoyl-L-alaninate [CCO-CYTOSOL]
   Genes: (SYNPCC7942_0471) or (SYNPCC7942_0526) or (SYNPCC7942_0947 and SYNPCC7942_0948 and SYNPCC7942_0949 and SYNPCC7942_0950) or (SYNPCC7942_0571)

445. Pyrophosphate phosphohydrolase, EC 3.6.1.1
   H2O + diphosphate => H+ + 2 phosphate  (CCO-CYTOSOL)
   Genes: SYNPCC7942_1383

446. TRANS-RXN490-3596
   folate [CCO-EXTRACELLULAR] => folate [CCO-CYTOSOL]
   Genes: SYNPCC7942_0197

447. TRANS-RXN490-3506
   beta-D-glucopyranose [CCO-EXTRACELLULAR] => beta-D-glucopyranose [CCO-CYTOSOL]
   Genes: (SYNPCC7942_2238) or (SYNPCC7942_0571) or (SYNPCC7942_0947 and SYNPCC7942_0948 and SYNPCC7942_0949 and SYNPCC7942_0950) or (SYNPCC7942_0526) or (SYNPCC7942_0471)

448. TRANS-RXN490-3594
   7,8-dihydrobiopterin [CCO-EXTRACELLULAR] => 7,8-dihydrobiopterin [CCO-CYTOSOL]
   Genes: SYNPCC7942_0197

449. TRANS-RXN490-3495
   chromate [CCO-EXTRACELLULAR] => chromate [CCO-CYTOSOL]
   Genes: (SYNPCC7942_0390) or (SYNPCC7942_B2622)

450. rxn11040, EC 1.1.1.343
   D-gluconate 6-phosphate + NAD+ <=> D-ribulose 5-phosphate + CO2 + NADH  (CCO-CYTOSOL)
   Genes: SYNPCC7942_0039

451. 3-methyl-branched fatty acyl-CoA ligase, EC 6.2.1.3
   a 3-methyl-branched 2,3,4-saturated fatty acid + CoA + ATP => a 3-methyl-branched 2,3,4-saturated fatty acyl-CoA + AMP + diphosphate  (CCO-CYTOSOL)
   Genes: SYNPCC7942_0918

452. RXN-11811
   ammonia + H+ <=> ammonium  (CCO-CYTOSOL)

453. ATP:sulfate adenylyltransferase, EC 2.7.7.4
   selenate + ATP + 2 H+ <=> adenosine 5'-phosphoselenate + diphosphate  (CCO-CYTOSOL)
   Genes: SYNPCC7942_0295

454. S-(2-Hydroxyacyl)glutathione hydrolase, EC 3.1.2.6
   (R)-S-lactoylglutathione + H2O => H+ + glutathione + (R)-lactate  (CCO-CYTOSOL)
   Genes: SYNPCC7942_1403

455. GTP pyrophosphate-lyase (cyclizing), EC 4.6.1.2
   GTP <=> cyclic-GMP + diphosphate  (CCO-CYTOSOL)
   Genes: (SYNPCC7942_0663) or (SYNPCC7942_2195)

456. RXN-10949, EC 3.1.3.25
   1D-myo-inositol 2-monophosphate + H2O => myo-inositol + phosphate  (CCO-CYTOSOL)
   Genes: SYNPCC7942_2582

457. CbiT, EC 2.1.1.289
   S-adenosyl-L-methionine + cobalt-precorrin-7 => cobalt-precorrin-8 + S-adenosyl-L-homocysteine  (CCO-CYTOSOL)
   Genes: SYNPCC7942_0706

458. RXN66-476, EC 1.2.1.3
   an odd numbered straight chain 2,3,4-saturated fatty aldehyde + NAD+ + H2O <=> an odd numbered straight chain 2,3,4-saturated fatty acid + NADH + 2 H+  (CCO-CYTOSOL)
   Genes: SYNPCC7942_0489

459. straight chain fatty acyl-CoA ligase, EC 6.2.1.3
   an odd numbered straight chain 2,3,4-saturated fatty acid + ATP + CoA => an odd numbered straight chain 2,3,4-saturated fatty acyl CoA + AMP + diphosphate  (CCO-CYTOSOL)
   Genes: SYNPCC7942_0918

460. 23S rRNA pseudouridine1911/1915/1917 synthase, EC 5.4.99.23
   a 23S rRNA uridine1911/1915/1917 <=> a pseudouridine1911/1915/1917 in 23S rRNA  (CCO-CYTOSOL)
   Genes: SYNPCC7942_1112

461. S-adenosyl-L-methionine:tRNA (guanine9-N1)-methyltransferase, EC 2.1.1.221
   S-adenosyl-L-methionine + a guanine9 in tRNA => an N1-methylguanine9 in tRNA + S-adenosyl-L-homocysteine + H+  (CCO-CYTOSOL)
   Genes: SYNPCC7942_2235

462. RXN-12753
   NADH + H2O => (S)-NADHX  (CCO-CYTOSOL)

463. RXN490-3613
   H+ [CCO-CYTOSOL] + Ca2+ [CCO-EXTRACELLULAR] => H+ [CCO-EXTRACELLULAR] + Ca2+ [CCO-CYTOSOL]
   Genes: SYNPCC7942_0023

464. TRANS-RXN490-3525[CCO-PM-BAC-NEG]-CA+2//CA+2.27.
   Ca2+ [CCO-CYTOSOL] => Ca2+ [CCO-PERI-BAC]
   Genes: SYNPCC7942_1989

465. TRANS-RXN490-3525[CCO-EXTRACELLULAR-CCO-CYTOSOL]-CA+2//CA+2.42.
   Ca2+ [CCO-CYTOSOL] => Ca2+ [CCO-EXTRACELLULAR]

466. MALTODEG-RXN
   maltose + maltohexaose <=> maltoheptaose + D-glucopyranose  (CCO-CYTOSOL)
   Genes: SYNPCC7942_1019

467. Amylomaltase (maltopentaose), EC 2.4.1.25
   maltohexaose + D-glucopyranose <=> maltopentaose + maltose  (CCO-CYTOSOL)
   Genes: SYNPCC7942_1019

468. Amylomaltase (maltotetraose), EC 2.4.1.25
   maltopentaose + D-glucopyranose <=> maltotetraose + maltose  (CCO-CYTOSOL)
   Genes: SYNPCC7942_1019

469. Amylomaltase (maltotriose), EC 2.4.1.25
   maltotetraose + D-glucopyranose <=> maltotriose + maltose  (CCO-CYTOSOL)
   Genes: SYNPCC7942_1019

470. RXN0-5182, EC 2.4.1.1
   maltotetraose + phosphate <=> maltotriose + alpha-D-glucopyranose 1-phosphate  (CCO-CYTOSOL)
   Genes: SYNPCC7942_0244

471. 2.7.7.33-RXN
   H+ + alpha-D-glucopyranose 1-phosphate + CTP <=> CDP-alpha-D-glucose + diphosphate  (CCO-CYTOSOL)
   Genes: SYNPCC7942_0062

472. CDPglucose 4,6-hydro-lyase, EC 4.2.1.45
   CDP-alpha-D-glucose <=> H2O + CDP-4-dehydro-6-deoxy-D-glucose  (CCO-CYTOSOL)
   Genes: SYNPCC7942_0061

473. RXN-10639
   alpha-D-glucopyranose 1-phosphate <=> beta-D-glucose 1-phosphate  (CCO-CYTOSOL)

474. TRANS-RXN490-3602
   H+ [CCO-PERI-BAC] + Co2+ [CCO-PERI-BAC] => H+ [CCO-CYTOSOL] + Co2+ [CCO-CYTOSOL]
   Genes: SYNPCC7942_2341

475. TRANS-RXN490-3525[CCO-PM-BAC-NEG]-CO+2//CO+2.27.
   Co2+ [CCO-CYTOSOL] => Co2+ [CCO-PERI-BAC]
   Genes: SYNPCC7942_1989

476. TRANS-RXN490-3525[CCO-EXTRACELLULAR-CCO-CYTOSOL]-CO+2//CO+2.42.
   Co2+ [CCO-CYTOSOL] => Co2+ [CCO-EXTRACELLULAR]

477. 2.7.11.13-RXN, EC 2.7.11.12, 2.7.11.17, 2.7.11.21, 2.7.11.22
   a [protein] Ser/Thr + ATP <=> a [protein] (L-serine/L-threonine) phosphate + ADP + H+  (CCO-CYTOSOL)
   Genes: (SYNPCC7942_1390) or (SYNPCC7942_1294) or (SYNPCC7942_1121) or (SYNPCC7942_1111) or (SYNPCC7942_0780) or (SYNPCC7942_0600)

478. 3.1.3.16-RXN
   a [protein] (L-serine/L-threonine) phosphate + H2O => a [protein] Ser/Thr + phosphate  (CCO-CYTOSOL)
   Genes: (SYNPCC7942_0063) or (SYNPCC7942_1579) or (SYNPCC7942_2473)

479. TRANS-RXN490-3525[CCO-PM-BAC-NEG]-MG+2//MG+2.27.
   Mg2+ [CCO-CYTOSOL] => Mg2+ [CCO-PERI-BAC]
   Genes: SYNPCC7942_1989

480. TRANS-RXN490-3525[CCO-EXTRACELLULAR-CCO-CYTOSOL]-MG+2//MG+2.42.
   Mg2+ [CCO-CYTOSOL] => Mg2+ [CCO-EXTRACELLULAR]

481. TRANS-RXN490-3550
   Mg2+ [CCO-EXTRACELLULAR] => Mg2+ [CCO-CYTOSOL]
   Genes: (SYNPCC7942_1269) or (SYNPCC7942_1371)